Folate biosynthesis in an organism or community that the file does not name
Subsystem of SRR9274778.asm1 (Gibbons-Lab/2021_microbiome_course_data), a genome-scale metabolic model of an organism or community that the file does not name. It holds 5 reactions and 3 genes.
The model file names no subsystems; reactions are grouped by the subsystem or pathway that their identifiers have in BiGG, VMH, KEGG or MetaCyc, so a group may be only a fragment of its pathway.

1. Dihydrofolate:NAD+ oxidoreductase, EC 1.5.1.3
   Folate + H+ + NADH => 7,8-Dihydrofolate + NAD+  (cytosol)
   Genes: k141_131_268

2. Dihydroneopterin aldolase
   Dihydroneopterin => 2 Amino 4 hydroxy 6 hydroxymethyl 7 8 dihydropteridine + Glycolaldehyde  (cytosol)
   Genes: k141_221_287

3. Dihydropteroate synthase
   2 Amino 4 hydroxy 6 hydroxymethyl 7 8 dihydropteridine + 4-Aminobenzoate => Dihydropteroate + H2O  (cytosol)
   Genes: k141_161_55

4. 5,6,7,8-Tetrahydrofolate:NAD+ oxidoreductase, EC 1.5.1.3
   Folate + 2 H+ + 2 NADH => 2 NAD+ + 5,6,7,8-Tetrahydrofolate  (cytosol)
   Genes: k141_131_268

5. 5,6,7,8-Tetrahydrofolate:NADP+ oxidoreductase, EC 1.5.1.3
   Folate + 2 H+ + 2 NADPH => 2 NADP+ + 5,6,7,8-Tetrahydrofolate  (cytosol)
   Genes: k141_131_268

Genes: k141_131_268, k141_221_287, k141_161_55